One subsystem of Brevundimonas-naejangsanensis (paromita98/RECONSTRUCTION-OF-GENOME-SCALE-METABOLIC-MODEL), a genome-scale metabolic model of Brevundimonas naejangsanensis: 10 reactions and 2 genes.

reaction | equation | compartment | EC | gene rule | PMID
L-phenylalanine ammonia-lyase (trans-cinnamate-forming) | L-Phenylalanine → NH3 + (E)-Cinnamate | cytosol | 4.3.1.23, 4.3.1.25 | NZ_CP032707_1_2440096_2438627 | -
L-tyrosine ammonia-lyase (trans-p-hydroxycinnamate-forming) | L-Tyrosine → NH3 + 4-Coumarate | cytosol | 4.3.1.23, 4.3.1.25 | NZ_CP032707_1_2440096_2438627 | -
Ferulate:CoA ligase (AMP-forming) | ATP + CoA + Ferulate → PPi + H+ + AMP + Feruloyl-CoA | cytosol | 6.2.1.34 | NZ_CP032707_1_187914_189416 | -
flavanone lyase (decyclizing) | Isosalipurpol → Naringenin | cytosol | 5.5.1.6 | - | -
Flavanone lyase (decyclizing) | 2'-Hydroxychalcone → Flavanone | cytosol | 5.5.1.6 | - | -
flavanone lyase (decyclizing) | Isoliquiritigenin → Liquiritigenin | cytosol | 5.5.1.6 | - | -
flavanone lyase (decyclizing) | Pinocembrin chalcone → Pinocembrin | cytosol | 5.5.1.6 | - | -
flavanone lyase (decyclizing) | Butein → Butin | cytosol | 5.5.1.6 | - | -
Flavanone lyase (decyclizing) | 2'-Hydroxychalcone → (2S)-Flavanone | cytosol | 5.5.1.6 | - | -
Taxofolin isomerase | Taxifolin ⇌ Alphitonin-c0 | cytosol | 5.5.1.6 | - | -

Subsystem: naringenin biosynthesis (engineered)